RNA degradation - Shigella sp. PIB
KEGG pathway shig03018
Organism: Shigella sp. PIB (Prokaryotes > Bacteria > Enterobacteria > Shigella)
Genes are placed on KEGG's reference pathway by orthology. The organism may not use every step.
Only part of this genome's gene assignments is listed here.
Class: Genetic Information Processing > Folding, sorting and degradation

Genes:
pfkA (LXH19_21280): 6-phosphofructokinase 1 [K00850; EC 2.7.1.11]
ppk1 (LXH19_06600): polyphosphate kinase [K00937; EC 2.7.4.1]
pnp (LXH19_02890): polyribonucleotide nucleotidyltransferase [K00962; EC 2.7.7.8]
pcnB (LXH19_18060): poly(A) polymerase [K00970; EC 2.7.7.19]
eno (LXH19_05030): enolase 1/2/3 [K01689; EC 4.2.1.11]
rho (LXH19_21975): transcription termination factor Rho [K03628]
recQ (LXH19_21765): ATP-dependent DNA helicase RecQ [K03654; EC 5.6.2.4]
hfq (LXH19_19940): host factor-I protein [K03666]
rhlB (LXH19_21990): ATP-dependent RNA helicase RhlB [K03732; EC 5.6.2.7]
dnaK (LXH19_18730): molecular chaperone DnaK [K04043]
groL (LXH19_20090): chaperonin GroEL [K04077; EC 5.6.1.7]
deaD (LXH19_02905): ATP-dependent RNA helicase DeaD [K05592; EC 5.6.2.7]
rne (LXH19_13265): ribonuclease E [K08300; EC 3.1.26.12]
rppH (LXH19_04775): putative (di)nucleoside polyphosphate hydrolase [K08311; EC 3.6.1.-]
rhlE (LXH19_14890): ATP-dependent RNA helicase RhlE [K11927; EC 5.6.2.7]
rnr (LXH19_19905): ribonuclease R [K12573; EC 3.1.13.1]
